A KEGG organism pathway
Organism: Bacillus velezensis TrigoCor1448 (Prokaryotes > Bacteria > Bacilli > Bacillus)
Derived from the reference map by orthology, which does not show that the pathway is active here.

Reaction sequence 1:
Step 1: D-Fructose 6-phosphate => D-Glucosamine 6-phosphate. L-Glutamine + D-Fructose 6-phosphate <=> L-Glutamate + D-Glucosamine 6-phosphate (R00768, EC 2.6.1.16). Catalysed by glutamine---fructose-6-phosphate transaminase (isomerizing): AJ82_01300.
Step 2: D-Glucosamine 6-phosphate <=> alpha-D-Glucosamine 1-phosphate. alpha-D-Glucosamine 1-phosphate <=> D-Glucosamine 6-phosphate (R02060, EC 5.4.2.10). Catalysed by phosphoglucosamine mutase: AJ82_01285.
Step 3: alpha-D-Glucosamine 1-phosphate => N-Acetyl-alpha-D-glucosamine 1-phosphate. Acetyl-CoA + alpha-D-Glucosamine 1-phosphate <=> CoA + N-Acetyl-alpha-D-glucosamine 1-phosphate (R05332, EC 2.3.1.157). Catalysed by bifunctional UDP-N-acetylglucosamine pyrophosphorylase / glucosamine-1-phosphate N-acetyltransferase: glmU (AJ82_00325).
Step 4: N-Acetyl-alpha-D-glucosamine 1-phosphate => UDP-N-acetyl-alpha-D-glucosamine. UTP + N-Acetyl-alpha-D-glucosamine 1-phosphate <=> Diphosphate + UDP-N-acetyl-alpha-D-glucosamine (R00416, EC 2.7.7.23). Catalysed by bifunctional UDP-N-acetylglucosamine pyrophosphorylase / glucosamine-1-phosphate N-acetyltransferase: glmU.
Step 5: UDP-N-acetyl-alpha-D-glucosamine => UDP-N-acetyl-3-(1-carboxyvinyl)-D-glucosamine. Phosphoenolpyruvate + UDP-N-acetyl-alpha-D-glucosamine <=> UDP-N-acetyl-3-(1-carboxyvinyl)-D-glucosamine + Orthophosphate (R00660, EC 2.5.1.7). Catalysed by UDP-N-acetylglucosamine 1-carboxyvinyltransferase: AJ82_19160, AJ82_19345.
Step 6: UDP-N-acetyl-3-(1-carboxyvinyl)-D-glucosamine => UDP-N-acetylmuramate. UDP-N-acetylmuramate + NAD+ <=> UDP-N-acetyl-3-(1-carboxyvinyl)-D-glucosamine + NADH + H+ (R03191, EC 1.3.1.98). Catalysed by UDP-N-acetylmuramate dehydrogenase: AJ82_08625. Alternatively: UDP-N-acetylmuramate + NADP+ <=> UDP-N-acetyl-3-(1-carboxyvinyl)-D-glucosamine + NADPH + H+ (R03192, EC 1.3.1.98). Catalysed by UDP-N-acetylmuramate dehydrogenase: AJ82_08625.

Reaction sequence 2:
Step 1: alpha-D-Glucose => alpha-D-Glucose 6-phosphate. ATP + alpha-D-Glucose <=> ADP + alpha-D-Glucose 6-phosphate (R01786, EC 2.7.1.2). Catalysed by glucokinase: AJ82_13120.
Step 2: alpha-D-Glucose 6-phosphate <=> D-Glucose 1-phosphate. D-Glucose 1-phosphate <=> alpha-D-Glucose 6-phosphate (R00959, EC 5.4.2.2). Catalysed by phosphoglucomutase: AJ82_05355.
Step 3: D-Glucose 1-phosphate <=> UDP-glucose. UTP + D-Glucose 1-phosphate <=> Diphosphate + UDP-glucose (R00289, EC 2.7.7.9). Catalysed by UTP--glucose-1-phosphate uridylyltransferase: AJ82_10400, AJ82_18530.

Reaction sequence 3:
Step 1: alpha-D-Galactose => alpha-D-Galactose 1-phosphate. ATP + alpha-D-Galactose <=> ADP + alpha-D-Galactose 1-phosphate (R01092, EC 2.7.1.6). Catalysed by galactokinase: AJ82_06815, AJ82_20005.
Step 2: alpha-D-Galactose 1-phosphate <=> UDP-alpha-D-galactose. UDP-glucose + alpha-D-Galactose 1-phosphate <=> D-Glucose 1-phosphate + UDP-alpha-D-galactose (R00955, EC 2.7.7.12). Catalysed by UDPglucose--hexose-1-phosphate uridylyltransferase: AJ82_06805, AJ82_20000.

Further reactions:
  UDP-glucose => UDP-glucuronate. UDP-glucose + H2O + 2 NAD+ <=> UDP-glucuronate + 2 NADH + 2 H+ (R00286, EC 1.1.1.22). Catalysed by UDPglucose 6-dehydrogenase: AJ82_18480, AJ82_18865.
  D-Fructose 6-phosphate <=> D-Mannose 6-phosphate. D-Mannose 6-phosphate <=> D-Fructose 6-phosphate (R00772, EC 5.3.1.8). Catalysed by mannose-6-phosphate isomerase: AJ82_13660, AJ82_18580, AJ82_20275.
  UDP-glucose <=> UDP-alpha-D-galactose (R00291, EC 5.1.3.2). Catalysed by UDP-glucose 4-epimerase: AJ82_06810, AJ82_20365.
  D-Glucosamine 6-phosphate => D-Fructose 6-phosphate. D-Glucosamine 6-phosphate + H2O <=> D-Fructose 6-phosphate + Ammonia (R00765, EC 3.5.99.6). Catalysed by glucosamine-6-phosphate deaminase: AJ82_18215.
  UDP-N-acetyl-alpha-D-glucosamine <=> UDP-N-acetyl-D-mannosamine (R00420, EC 5.1.3.14). Catalysed by UDP-N-acetylglucosamine 2-epimerase (non-hydrolysing): AJ82_18520.
  N-Acetyl-D-glucosamine 6-phosphate => D-Glucosamine 6-phosphate. N-Acetyl-D-glucosamine 6-phosphate + H2O <=> D-Glucosamine 6-phosphate + Acetate (R02059, EC 3.5.1.25). Catalysed by N-acetylglucosamine-6-phosphate deacetylase: AJ82_18210.
  N-Acetyl-D-glucosamine => N-Acetyl-D-glucosamine 6-phosphate. Protein N(pi)-phospho-L-histidine + N-Acetyl-D-glucosamine <=> Protein histidine + N-Acetyl-D-glucosamine 6-phosphate (R05199, EC 2.7.1.193). Catalysed by sugar PTS system EIIA component: AJ82_11585; N-acetylglucosamine PTS system EIICBA or EIICB component: AJ82_04410.
  Chitosan => D-Glucosaminide. Chitosan + H2O <=> D-Glucosaminide + Chitosan (R02833, EC 3.2.1.132). Catalysed by chitosanase: AJ82_16845.
  Chitobiose => N-Acetyl-D-glucosamine. Chitobiose + H2O <=> 2 N-Acetyl-D-glucosamine (R00022, EC 3.2.1.52). Catalysed by beta-N-acetylhexosaminidase: AJ82_01205.
  N-Acetylmuramic acid 6-phosphate <=> N-Acetyl-D-glucosamine 6-phosphate. (R)-Lactate + N-Acetyl-D-glucosamine 6-phosphate <=> N-Acetylmuramic acid 6-phosphate + H2O (R08555, EC 4.2.1.126). Catalysed by N-acetylmuramic acid 6-phosphate etherase: murQ (AJ82_01225).
  N-Acetylmuramate => N-Acetylmuramic acid 6-phosphate. N-Acetylmuramate + Protein N(pi)-phospho-L-histidine <=> N-Acetylmuramic acid 6-phosphate + Protein histidine (R08559, EC 2.7.1.192). Catalysed by sugar PTS system EIIA component: AJ82_11585.
  alpha-D-Glucose 6-phosphate <=> beta-D-Fructose 6-phosphate (R02740, EC 5.3.1.9). Catalysed by glucose-6-phosphate isomerase: AJ82_16085.
  alpha-D-Glucose 6-phosphate <=> D-Fructose 6-phosphate (R13199, EC 5.3.1.9). Catalysed by glucose-6-phosphate isomerase: AJ82_16085.
  D-Glucose 1-phosphate <=> CDP-glucose. CTP + D-Glucose 1-phosphate <=> Diphosphate + CDP-glucose (R00956, EC 2.7.7.33). Catalysed by glucose-1-phosphate cytidylyltransferase: AJ82_04170.
  D-Glucose 1-phosphate => dTDP-glucose. dTTP + D-Glucose 1-phosphate <=> Diphosphate + dTDP-glucose (R02328, EC 2.7.7.24). Catalysed by glucose-1-phosphate thymidylyltransferase: AJ82_19805.
  1,4-beta-D-Xylan => D-Xylose. D-Xylose + 1,4-beta-D-Xylan <=> 1,4-beta-D-Xylan + H2O (R01433, EC 3.2.1.37). Catalysed by xylan 1,4-beta-xylosidase: AJ82_09860.
  Arabinan => L-Arabinose. Arabinan + H2O <=> Arabinan + L-Arabinose (R01762, EC 3.2.1.55). Catalysed by alpha-L-arabinofuranosidase: AJ82_14445, AJ82_14560; arabinoxylan arabinofuranohydrolase: AJ82_10315.
  D-Fructose => D-Fructose 6-phosphate. ATP + D-Fructose <=> ADP + D-Fructose 6-phosphate (R00760, EC 2.7.1.4). Catalysed by fructokinase: AJ82_03645, AJ82_20270.
  D-Glucose => alpha-D-Glucose 6-phosphate. Protein N(pi)-phospho-L-histidine + D-Glucose <=> Protein histidine + alpha-D-Glucose 6-phosphate (R02738, EC 2.7.1.199). Catalysed by sugar PTS system EIIA component: AJ82_11585; glucose PTS system EIICBA or EIICB component: AJ82_07860.

Name of this pathway: Amino sugar and nucleotide sugar metabolism - Bacillus velezensis TrigoCor1448
KEGG pathway bamt00520
Class: Metabolism > Glycan biosynthesis and metabolism

Modules complete in this genome:
  UDP-Glc biosynthesis, Glc => UDP-Glc (M00549)
  UDP-Gal biosynthesis, Gal => UDP-Gal (M00554)
  UDP-GlcNAc biosynthesis, prokaryotes, Fru-6P => UDP-GlcNAc (M00909)
  UDP-MurNAc biosynthesis, Fru-6P => UDP-MurNAc (M00995)
